DBVPG1373 (cdanielmachado/yeast_36_strains): Glycine, serine and threonine metabolism
Organism: Saccharomyces cerevisiae S288C
7 reactions and 6 genes.
The model file names no subsystems; reactions are grouped by the subsystem or pathway that their identifiers have in BiGG, VMH, KEGG or MetaCyc, so a group may be only a fragment of its pathway.

reaction | equation | compartment | EC | gene rule | PMID
GHMT2rm: Glycine hydroxymethyltransferase  reversible  mitochondrial | L-Serine + 5,6,7,8-Tetrahydrofolate <=> Glycine + H2O + 5,10-Methylenetetrahydrofolate | mitochondria | 2.1.2.1 | SHM1 | -
ALASm: 5 aminolevulinate synthase | Glycine + H+ + Succinyl-CoA => 5-Amino-4-oxopentanoate + CO2 + CoA | mitochondria | 2.3.1.37 | HEM1 | -
GCC2am: Glycine cleavage complex  lipoamide   mitochondrial | Glycine + H+ + Lipoamide <=> S aminomethyldihydrolipoamide + CO2 | mitochondria | 1.4.4.2 | GCV3 and GCV1 and GCV2 and LPD1 | -
GCC2bim: Glycine cleavage system  lipoamide  irreversible  mitochondrial | S aminomethyldihydrolipoamide + 5,6,7,8-Tetrahydrofolate => Dihydrolipoamide + 5,10-Methylenetetrahydrofolate + Ammonium | mitochondria | 2.1.2.10 | GCV3 and GCV1 and GCV2 and LPD1 | -
GCCam: Glycine cleavage complex  lipoylprotein   mitochondrial | Glycine + H+ + Lipoylprotein <=> S Aminomethyldihydrolipoylprotein + CO2 | mitochondria | 1.4.4.2 | GCV3 and GCV1 and GCV2 and LPD1 | -
GCCbim: Glycine cleavage complex  lipoylprotein  irreversible  mitochondrial | S Aminomethyldihydrolipoylprotein + 5,6,7,8-Tetrahydrofolate => Dihydrolipolprotein + 5,10-Methylenetetrahydrofolate + Ammonium | mitochondria | 2.1.2.10 | GCV3 and GCV1 and GCV2 and LPD1 | -
GCCcm: Glycine cleavage complex  lipoylprotein   mitochondrial | Dihydrolipolprotein + NAD+ <=> H+ + Lipoylprotein + NADH | mitochondria | 1.8.1.4 | GCV3 and GCV1 and GCV2 and LPD1 | -